Cardiolipin Biosynthesis CL(20:5(5Z,8Z,11Z,14Z,17Z)/20:5(5Z,8Z,11Z,14Z,17Z)/14:0/18:2(9Z,12Z)) (SMP0337976)

Organism: Mus musculus
Category: Metabolite Pathway / Metabolic

Reactions among these elements
1. Dihydroxyacetone phosphate + NADH => Glycerol 3-phosphate + NAD; catalyst: Glycerol-3-phosphate dehydrogenase [NAD(+)], cytoplasmic (Gpd1)
2. CDP-DG(20:5(5Z,8Z,11Z,14Z,17Z)/20:5(5Z,8Z,11Z,14Z,17Z)) + Glycerol 3-phosphate => PGP(20:5(5Z,8Z,11Z,14Z,17Z)/20:5(5Z,8Z,11Z,14Z,17Z)) + Cytidine monophosphate; catalyst: CDP-diacylglycerol--glycerol-3-phosphate 3-phosphatidyltransferase, mitochondrial
3. Eicosapentaenoyl-CoA + Glycerol 3-phosphate => Coenzyme A + LysoPA(20:5(5Z,8Z,11Z,14Z,17Z)/0:0); catalyst: Glycerol-3-phosphate acyltransferase (Gpam)
4. LysoPA(20:5(5Z,8Z,11Z,14Z,17Z)/0:0) + Eicosapentaenoyl-CoA => Coenzyme A + PA(20:5(5Z,8Z,11Z,14Z,17Z)/20:5(5Z,8Z,11Z,14Z,17Z)); catalyst: 1-Acyl-sn-glycerol-3-phosphate acyltransferase epsilon

Proteins
Glycerol-3-phosphate dehydrogenase [NAD(+)], cytoplasmic (Gpd1, P13707); Glycerol-3-phosphate dehydrogenase [NAD(+)], cytoplasmic (Gpd1, Q5DTS5); 1-Acyl-sn-glycerol-3-phosphate acyltransferase epsilon (Agpat5, Q9D1E8); 1-acyl-sn-glycerol-3-phosphate acyltransferase epsilon (Agpat5, Q8CGN6); Phosphatidate cytidylyltransferase 2 (Cds2, Q99L43); Phosphatidate cytidylyltransferase 2 (Cds2, Q6NSU1); CDP-diacylglycerol--glycerol-3-phosphate 3-phosphatidyltransferase, mitochondrial (Pgs1, Q8BHF7); CDP-diacylglycerol--glycerol-3-phosphate 3-phosphatidyltransferase, mitochondrial (Pgs1, Q8R4R7); Phosphatidylglycerophosphatase and protein-tyrosine phosphatase 1 (Ptpmt1, Q66GT5); Phosphatidylglycerophosphatase and protein-tyrosine phosphatase 1 (Ptpmt1, Q9D622); Glycerol-3-phosphate acyltransferase; Cardiolipin synthase

Genes in the diagram
Gpam, Crls1

Metabolites
CDP-DG(14:0/18:2(9Z,12Z)); CDP-DG(20:5(5Z,8Z,11Z,14Z,17Z)/20:5(5Z,8Z,11Z,14Z,17Z)); Coenzyme A; Cytidine monophosphate; Cytidine triphosphate; Dihydroxyacetone phosphate; Eicosapentaenoyl-CoA; Glycerol 3-phosphate; Hydrogen Ion; LysoPA(20:5(5Z,8Z,11Z,14Z,17Z)/0:0); NAD; NADH; PA(20:5(5Z,8Z,11Z,14Z,17Z)/20:5(5Z,8Z,11Z,14Z,17Z)); PG(16:0/16:0); PGP(20:5(5Z,8Z,11Z,14Z,17Z)/20:5(5Z,8Z,11Z,14Z,17Z)); Phosphate; Pyrophosphate; Water

Summary
Cardiolipin (CL) is an important component of the inner mitochondrial membrane where it constitutes about 20% of the total lipid composition. It is essential for the optimal function of numerous enzymes that are involved in mitochondrial energy metabolism (Wikipedia). Cardiolipin biosynthesis occurs mainly in the mitochondria, but there also exists an alternative synthesis route for CDP-diacylglycerol that takes place in the endoplasmic reticulum. This second route may supplement this pathway. All membrane-localized enzymes are coloured dark green in the image. First, dihydroxyacetone phosphate (or glycerone phosphate) from glycolysis is used by the cytosolic enzyme glycerol-3-phosphate dehydrogenase [NAD(+)] to synthesize sn-glycerol 3-phosphate. Second, the mitochondrial outer membrane enzyme glycerol-3-phosphate acyltransferase esterifies an acyl-group to the sn-1 position of sn-glycerol 3-phosphate to form 1-acyl-sn-glycerol 3-phosphate (lysophosphatidic acid or LPA). Third, the enzyme 1-acyl-sn-glycerol-3-phosphate acyltransferase converts LPA into phosphatidic acid (PA or 1,2-diacyl-sn-glycerol 3-phosphate) by esterifying an acyl-group to the sn-2 position of the glycerol backbone. PA is then transferred to the inner mitochondrial membrane to continue cardiolipin synthesis. Fourth, magnesium-dependent phosphatidate cytidylyltransferase catalyzes the conversion of PA into CDP-diacylglycerol. Fifth, CDP-diacylglycerol--glycerol-3-phosphate 3-phosphatidyltransferase synthesizes phosphatidylglycerophosphate (PGP). Sixth, phosphatidylglycerophosphatase and protein-tyrosine phosphatase dephosphorylates PGP to form phosphatidylglycerol (PG). Last, cardiolipin synthase catalyzes the synthesis of cardiolipin by transferring a phosphatidyl group from a second CDP-diacylglycerol to PG. It requires a divalent metal cation cofactor.

References
PMID 3027100, PMID 3755721, PMID 3015943, PMID 1721057, PMID 16682971, PMID 16141072